Pyruvate metabolism in Lactobacillus helveticus DPC 4571
Subsystem of AGORA2 Lactobacillus helveticus DPC 4571, a genome-scale metabolic model of Lactobacillus helveticus DPC 4571, version 2.01. It holds 13 reactions and 15 genes.
Reactions are grouped by the subsystem they have in other AGORA2 strains.

1. acetaldehyde dehydrogenase (acetylating), EC 1.2.1.10
   Acetaldehyde + CoA + NAD+ <=> Acetyl-CoA + H+ + NADH  (cytoplasm)
   Genes: 405566.17.peg.514 or 405566.17.peg.517

2. Acetyl-CoA:carbon-dioxide ligase (ADP-forming), EC 6.4.1.2
   Acetyl-CoA + Carboxybiotin-carboxyl-carrier protein => Holocarboxylase (biotin covalent bound to Lys residue of apoC) + Malonyl-CoA  (cytoplasm)
   Genes: 405566.17.peg.2062 and 405566.17.peg.2061

3. phosphotransacetylase, EC 2.3.1.8
   Acetyl-CoA + phosphate <=> Acetyl phosphate + CoA  (cytoplasm)
   Genes: 405566.17.peg.793

4. acetate kinase, EC 2.7.2.1
   Acetate + ATP <=> Acetyl phosphate + ADP  (cytoplasm)
   Genes: 405566.17.peg.2112 or 405566.17.peg.2142 or 405566.17.peg.524 or 405566.17.peg.830 or 405566.17.peg.1250

5. alcohol dehydrogenase (glycerol), EC 1.1.1.1
   D-Glyceraldehyde + H+ + NADH <=> Glycerol + NAD+  (cytoplasm)
   Genes: 405566.17.peg.514 or 405566.17.peg.517

6. D-Lactate dehydrogenase irreversible, EC 1.1.2.4, 1.1.2.5
   2 Ferricytochrome c + D-lactate => 2 Ferrocytochrome C + 2 H+ + Pyruvate  (cytoplasm)
   Genes: 405566.17.peg.69

7. D-Lactate Dehydrogenase, EC 1.1.1.28
   D-lactate + NAD+ <=> H+ + NADH + Pyruvate  (cytoplasm)
   Genes: 405566.17.peg.69

8. D-lactate dehydrogenase, EC 1.1.2.4
   D-lactate + Ubiquinone-8 => Pyruvate + Ubiquinol-8  (cytoplasm)
   Genes: 405566.17.peg.69

9. L-Lactate dehydrogenase, irreversible
   2 Ferricytochrome c + L-lactate => 2 Ferrocytochrome C + 2 H+ + Pyruvate  (cytoplasm)
   Genes: 405566.17.peg.307 or 405566.17.peg.1037

10. L-Lactate dehydrogenase (ubiquinone), EC 1.1.2.3
   L-lactate + Ubiquinone-8 => Pyruvate + Ubiquinol-8  (cytoplasm)
   Genes: 405566.17.peg.307 or 405566.17.peg.1037

11. L-Lactate dehydrogenase (menaquinone), EC 1.1.2.3
   L-lactate + Menaquinone 8 => Menaquinol 8 + Pyruvate  (cytoplasm)
   Genes: 405566.17.peg.307 or 405566.17.peg.1037

12. phosphoenolpyruvate carboxylase, reversible, EC 4.1.1.31
   H+ + Oxaloacetate + phosphate <=> CO2 + H2O + Phosphoenolpyruvate  (cytoplasm)
   Genes: 405566.17.peg.1275

13. Dihydroxyacetone phosphotransferase, EC 2.7.1.121
   glycerone + Phosphoenolpyruvate => Dihydroxyacetone phosphate + Pyruvate  (cytoplasm)
   Genes: 405566.17.peg.1842